Flavonoid, isoflavonoid, and polyphenol metabolism in Streptococcus agalactiae GB00963
Subsystem of AGORA2 Streptococcus agalactiae GB00963, a genome-scale metabolic model of Streptococcus agalactiae GB00963, version 2.01. It holds 16 reactions and 12 genes.

1. S-Adenosyl-L-methionine:zymosterol C-methyltransferase (AMZMT)
   S-Adenosyl-L-methionine + zymosterol ⇌ S-Adenosyl-L-homocysteine + Fecosterol + H+  (cytosol)
   Genes: QOR44_RS06450 or SAG0372_RS0107020

2. S-Adenosyl-L-methionine: Cycloartenol Methyltransferase (CARTNLMT)
   S-Adenosyl-L-methionine + Cycloartenol ⇌ 24-Methylenecycloartanol + S-Adenosyl-L-homocysteine + H+  (cytosol)
   Genes: QOR44_RS06450 or SAG0372_RS0107020

3. S-Adenosyl-L-methionine:5,7,4-trihydroxyflavone 4-O-methyltransferase (SMTHFMT)
   S-Adenosyl-L-methionine + Apigenin ⇌ Acacetin + S-Adenosyl-L-homocysteine + H+  (cytosol)
   Genes: WP_000244923.1 or SAG0372_RS0105450

4. hydroxycinnamoyl-CoA:anthocyanidin 3,5-diglucoside 5-O-glucoside-6-O-hydroxycinnamoyltransferase (HCCOAHCLT)
   Caffeoyl-CoA + Pelargonidin 3,5-di-beta-D-glucoside ⇌ CoA + H+ + Pelargonidin 3-glucoside 5-caffeoylglucoside  (cytosol)
   Genes: SAG0372_RS0106150

5. hydroxycinnamoyl-CoA:anthocyanidin 3,5-diglucoside 5-O-glucoside-6-O-hydroxycinnamoyltransferase (HCCOAHCMLT)
   Caffeoyl-CoA + Delphinidin 3,5-diglucoside ⇌ CoA + Delphinidin 3-glucoside 5-caffoyl-glucoside + H+  (cytosol)
   Genes: SAG0372_RS0106150

6. hydroxycinnamoyl-CoA:anthocyanidin 3,5-diglucoside 5-O-glucoside-6-O-hydroxycinnamoyltransferase (HCCOAHCT)
   4-coumaroyl-CoA(4-) + Pelargonidin 3,5-di-beta-D-glucoside ⇌ Pelargonidin 3-O-beta-D-glucoside 5-O-(6-coumaroyl-beta-D-glucoside) + CoA  (cytosol)
   Genes: SAG0372_RS0106150

7. hydroxycinnamoyl-CoA:anthocyanidin 3,5-diglucoside 5-O-glucoside-6-O-hydroxycinnamoyltransferase (HCLCOAHCT)
   4-coumaroyl-CoA(4-) + Delphinidin 3,5-diglucoside ⇌ Delphinidin 3-O-beta-D-glucoside 5-O-(6-coumaroyl-beta-D-glucoside) + CoA  (cytosol)
   Genes: SAG0372_RS0106150

8. hydroxycinnamoyl-CoA:anthocyanidin 3,5-diglucoside 5-O-glucoside-6-O-hydroxycinnamoyltransferase (HCMLCOAHCLT)
   Caffeoyl-CoA + Cyanin ⇌ Cyanidin 3-glucoside 5-caffeoylglucoside + CoA + H+  (cytosol)
   Genes: SAG0372_RS0106150

9. hydroxycinnamoyl-CoA:anthocyanidin 3,5-diglucoside 5-O-glucoside-6-O-hydroxycinnamoyltransferase (HCMLCOAHCT)
   4-coumaroyl-CoA(4-) + Cyanin ⇌ Cyanidin 3-O-beta-D-glucoside 5-O-(6-coumaroyl-beta-D-glucoside) + CoA  (cytosol)
   Genes: SAG0372_RS0106150

10. (R)-mandelate:NAD+ 2-oxidoreductase (MNDLTOR)
   NAD+ + (R)-Mandelate ⇌ Benzoylformate + H+ + NADH  (cytosol)
   Genes: SAG0372_RS0100665 or WP_000542446.1

11. (R)-(+)-Citronellal:NAD+ Oxidoreductase (RCTRNLOR)
   H2O + NAD+ + (R)-(+)-Citronellal ⇌ Citronellate + 2 H+ + NADH  (cytosol)
   Genes: WP_000542446.1 or SAG0372_RS0100665

12. (S)-(-)-Citronellal:NAD+ Oxidoreductase (SCTRNLOR)
   H2O + NAD+ + (S)-3,7-Dimethyloct-6-enal ⇌ Citronellate + 2 H+ + NADH  (cytosol)
   Genes: WP_000542446.1 or SAG0372_RS0100665

13. thiomorpholine-3-carboxylate:NADP+ 5,6-oxidoreductase (TMCOR)
   NADP+ + Thiomorpholine 3-carboxylate ⇌ 3,4-Dehydrothiomorpholine-3-carboxylate + H+ + NADPH  (cytosol)
   Genes: WP_000673647.1 or QOR44_RS05405

14. thiomorpholine-3-carboxylate:NAD+ 5,6-oxidoreductase (TMRPNCOR)
   NAD+ + Thiomorpholine 3-carboxylate ⇌ 3,4-Dehydrothiomorpholine-3-carboxylate + H+ + NADH  (cytosol)
   Genes: WP_000673647.1 or QOR44_RS05405

15. violaxanthin-neoxanthin isomerase (epoxide-opening) (VXNTHNNI)
   Violaxanthin ⇌ Neoxanthin  (cytosol)
   Genes: SAG0372_RS0102180 or WP_000049277.1 or WP_000675286.1

16. violaxanthin-neoxanthin isomerase (epoxide-opening) (VXTHNNXI)
   9-cis-Neoxanthin ⇌ 9-cis-Violaxanthin  (cytosol)
   Genes: SAG0372_RS0102180 or WP_000049277.1 or WP_000675286.1